iHQW-TK (6) (AlCenme1/SM-GSMM-H.walsbyi): Pentose and glucuronate interconversions
Organism: an organism or community that the file does not name
3 reactions and 3 genes.
The model file names no subsystems; reactions are grouped by the subsystem or pathway that their identifiers have in BiGG, VMH, KEGG or MetaCyc, so a group may be only a fragment of its pathway.

reaction | equation | compartment | EC | gene rule | PMID
ARABR: Arabinose reductase | L-Arabinose + H+ + NADPH → L Arabinitol + NADP+ | cytosol | 1.1.1.2, 1.1.1.21 | WP_011570813.1 or WP_011571005.1 | -
Rbtt2: Ribitol transport in via proton symporter | H+ [extracellular space] + Ribitol [extracellular space] → H+ [cytosol] + Ribitol [cytosol] | several | - | - | -
RBTDG: Ribitol dehydrogenase | NAD+ + Ribitol ⇌ H+ + NADH + D-Ribulose | cytosol | 1.1.1.56 | WP_231858910.1 | -